One subsystem of Gemmata_massiliana (AuReMe/HoloInteract), a genome-scale metabolic model of Gemmata massiliana: 7 reactions and 8 genes.

1. phosphopyruvate hydratase
   2-phospho-D-glycerate <=> phosphoenolpyruvate + H2O  (cytosol)
   Genes: SOIL9_RS23640

2. pyruvate kinase
   H+ + phosphoenolpyruvate + ADP => pyruvate + ATP  (cytosol)
   Genes: SOIL9_RS05950

3. L-lactate dehydrogenase
   (S)-lactate + NAD+ <=> pyruvate + NADH + H+  (cytosol)
   Genes: SOIL9_RS30260

4. transketolase
   D-erythrose 4-phosphate + D-xylulose 5-phosphate <=> β-D-fructofuranose 6-phosphate + D-glyceraldehyde 3-phosphate  (cytosol)
   Genes: SOIL9_RS40175

5. type I glyceraldehyde-3-phosphate dehydrogenase
   D-glyceraldehyde 3-phosphate + phosphate + NAD+ <=> H+ + 3-phospho-D-glyceroyl phosphate + NADH  (cytosol)
   Genes: SOIL9_RS28835

6. phosphoglycerate kinase
   3-phospho-D-glycerate + ATP <=> 3-phospho-D-glyceroyl phosphate + ADP  (cytosol)
   Genes: SOIL9_RS28840

7. 2,3-bisphosphoglycerate-independent phosphoglycerate mutase
   2-phospho-D-glycerate <=> 3-phospho-D-glycerate  (cytosol)
   Genes: (SOIL9_RS40770) or (SOIL9_RS07565)

Subsystem: superpathway of glucose and xylose degradation